One subsystem of AGORA2 Escherichia coli P0304777 3, a genome-scale metabolic model of Escherichia coli P0304777 3, version 2.01: 4 reactions and 3 genes.

- Dimethylallyl diphosphate + Isopentenyl diphosphate -> Geranyl diphosphate + Diphosphate in the cytosol. Dimethylallyltranstransferase (EC 2.5.1.1), encoded by unknown gene and ECP03047773_RS06140 and ECP03047773_RS20300 and unknown gene.
- Geranyl diphosphate + Isopentenyl diphosphate -> Farnesyl diphosphate + Diphosphate in the cytosol. Geranyltranstransferase (EC 2.5.1.10), encoded by unknown gene and ECP03047773_RS06140 and unknown gene and ECP03047773_RS20300.
- Farnesyl diphosphate + Isopentenyl diphosphate -> 2-trans,6-trans,10-trans-geranylgeranyl diphosphate(3-) + Diphosphate in the cytosol. Farnesyltranstransferase (EC 2.5.1.29), encoded by ECP03047773_RS06140.
- Farnesyl diphosphate + Isopentenyl diphosphate -> Diphosphate + trans,trans,cis-Geranylgeranyl diphosphate in the cytosol. Farnesyltranstransferase (Trans, Trans, Cis-Geranylgeranyl Diphosphate-Generating) (EC 2.5.1.-), encoded by ECP03047773_RS21380.

Subsystem: Cholesterol metabolism